One subsystem of Path2Models BMID000000140237, a genome-scale metabolic model of Campylobacter jejuni subsp. jejuni serotype HS:41 (strain ICDCCJ07001): 9 reactions and 6 genes.
The model assigns no subsystems; reactions are grouped by the KEGG pathway of their KEGG reaction, so a group may be only a fragment of its pathway. Arrows are two-way because the pipeline did not curate directions.

- H(+) + 4-Hydroxy-3-polyprenylbenzoate <=> CO(2) + 2-Polyprenylphenol in the intracellular. 4-hydroxy-3-polyprenylbenzoate carboxy-lyase (EC 4.1.1.-), encoded by ICDCCJ_492 or ICDCCJ_740.
- H(+) + 4-hydroxy-3-octaprenylbenzoate <=> CO(2) + 2-octaprenylphenol in the intracellular. 3-octaprenyl-4-hydroxybenzoate carboxy-lyase (EC 4.1.1.-), encoded by ICDCCJ_492 or ICDCCJ_740.
- H(+) + Phylloquinone + S-adenosyl-L-homocysteine <=> S-adenosyl-L-methionine + demethylphylloquinone in the intracellular. R06859 (EC 2.1.1.163), encoded by ICDCCJ_297.
- H(+) + S-adenosyl-L-homocysteine + Menaquinone <=> S-adenosyl-L-methionine + 2-Demethylmenaquinone in the intracellular. S-adenosyl-L-methione:demethylmenaquinone methyltransferase (EC 2.1.1.163), encoded by ICDCCJ_297.
- S-adenosyl-L-homocysteine + 2-Polyprenyl-3-methyl-6-methoxy-1,4-benzoquinone <=> S-adenosyl-L-methionine + 2-Polyprenyl-6-methoxy-1,4-benzoquinone in the intracellular. R08774 (EC 2.1.1.201), encoded by ICDCCJ_297.
- H(+) + S-adenosyl-L-homocysteine + 2-Octaprenyl-3-methyl-6-methoxy-1,4-benzoquinone <=> S-adenosyl-L-methionine + 6-methoxy-2-octaprenyl-1,4-benzoquinone in the intracellular. methyltransferase (EC 2.1.1.163, 2.1.1.201), encoded by ICDCCJ_297.
- 2-oxoglutarate + L-tyrosine zwitterion <=> 3-(4-hydroxyphenyl)pyruvate + L-glutamate in the intracellular. L-tyrosine:2-oxoglutarate aminotransferase (EC 2.6.1.1, 2.6.1.5, 2.6.1.57, 2.6.1.9), encoded by ICDCCJ_734 or ICDCCJ_289.
- H(+) + diphosphate(3-) + 4-Hydroxy-3-polyprenylbenzoate <=> 4-hydroxybenzoate + all-trans-Polyprenyl diphosphate in the intracellular. Polyisopentenylpyrolinate:4-hydroxybenzoate nonaprenyltransferase (EC 2.5.1.-, 2.5.1.39), encoded by ICDCCJ_161.
- 4-hydroxybenzoate + all-trans-Octaprenyl diphosphate <=> diphosphate(3-) + 4-hydroxy-3-octaprenylbenzoate in the intracellular. all-trans-octaprenyl-diphosphate:4-hydroxybenzoate 3-octaprenyltransferase (EC 2.5.1.-, 2.5.1.39), encoded by ICDCCJ_161.

Genes: ICDCCJ_492, ICDCCJ_740, ICDCCJ_161, ICDCCJ_297, ICDCCJ_734, ICDCCJ_289

Subsystem: Ubiquinone and other terpenoid-quinone biosynthesis